Reactions with no subsystem in Chlamydia trachomatis serovar E (strain E/150) (part 2 of 3)
Subsystem of Path2Models BMID000000142286, a genome-scale metabolic model of Chlamydia trachomatis serovar E (strain E/150). It holds 364 reactions and 151 genes.

124. MNXR64025_i, EC 1.1.1.100
   H(+) + a cis,cis-delta17,35-3-oxo-C54:2-[acp] + NADPH <=> a cis,cis-delta17,35-3-hydroxyC54:2-[acp] + NADP(+)  (intracellular)
   Genes: MetaCyc_GJU4_251_MONOMER

125. MNXR64037_i, EC 1.1.1.100
   H(+) + a cis,cis-delta9,21-3-oxo-C40:2-[acp] + NADPH <=> a cis,cis-delta9,21-3-hydroxyC40:2-[acp] + NADP(+)  (intracellular)
   Genes: MetaCyc_GJU4_251_MONOMER

126. MNXR64011_i, EC 1.1.1.100
   H(+) + a cis,cis-delta13,31-3-oxo-C50:2-[acp] + NADPH <=> a cis,cis-delta13,31-3-hydroxy C50:2-[acp] + NADP(+)  (intracellular)
   Genes: MetaCyc_GJU4_251_MONOMER

127. MNXR64052_i, EC 1.1.1.100
   H(+) + a cis-delta7-3-oxo-C26:1-[acp] + NADPH <=> a cis-delta7-3-hydroxyC26:1-[acp] + NADP(+)  (intracellular)
   Genes: MetaCyc_GJU4_251_MONOMER

128. MNXR64073_i, EC 1.1.1.100
   H(+) + a cis,cis-delta9,27-3-oxo-C46:2-[acp] + NADPH <=> a cis,cis-delta9,27-3-hydroxyC46:2-[acp] + NADP(+)  (intracellular)
   Genes: MetaCyc_GJU4_251_MONOMER

129. MNXR64065_i, EC 1.1.1.100
   H(+) + a cis,cis-delta15,27-3-oxo-C46:2-[acp] + NADPH <=> a cis,cis-delta15,27-3-hydroxyC46:2-[acp] + NADP(+)  (intracellular)
   Genes: MetaCyc_GJU4_251_MONOMER

130. MNXR64059_i, EC 1.1.1.100
   H(+) + a cis,cis-delta19,37-3-oxo-C56:2-[acp] + NADPH <=> a cis,cis-delta19,37-3-hydroxy-C56:2-[acp] + NADP(+)  (intracellular)
   Genes: MetaCyc_GJU4_251_MONOMER

131. MNXR64051_i, EC 1.1.1.100
   H(+) + a cis-delta15-3-oxo-C34:1-[acp] + NADPH <=> a cis-delta15-3-hydroxyC34:1-[acp] + NADP(+)  (intracellular)
   Genes: MetaCyc_GJU4_251_MONOMER

132. MNXR64039_i, EC 1.1.1.100
   H(+) + a cis-delta13-3-oxo-C32:1-[acp] + NADPH <=> a cis-delta13-3-hydroxyC32:1-[acp] + NADP(+)  (intracellular)
   Genes: MetaCyc_GJU4_251_MONOMER

133. MNXR23888_i, EC 1.1.1.100
   H(+) + a 3-oxo-petroslinoyl-[acp] + NADPH <=> a (R)-3-hydroxypetroselinoyl-[acp] + NADP(+)  (intracellular)
   Genes: MetaCyc_GJU4_251_MONOMER

134. MNXR23889_i, EC 4.2.1.-
   a petrosel-2-enoyl-[acp] + H2O <=> a (R)-3-hydroxypetroselinoyl-[acp]  (intracellular)

135. MNXR21506_i, EC 1.1.1.100
   H(+) + a 3-oxo-glutaryl-[acp] methyl ester + NADPH <=> a 3R-hydroxyglutaryl-[acp] methyl ester + NADP(+)  (intracellular)

136. MNXR21507_i, EC 4.2.1.59
   a 3R-hydroxyglutaryl-[acp] methyl ester <=> an enoylglutaryl-[acp] methyl ester + H2O  (intracellular)

137. MNXR23882_i, EC 1.1.1.100
   H(+) + NADPH + a 3-oxo-palmitoyl-[acp] <=> an (R)-3-hydroxypalmitoyl-[acp] + NADP(+)  (intracellular)
   Genes: MetaCyc_GJU4_251_MONOMER or MetaCyc_GJU4_863_MONOMER

138. MNXR20008_i, EC 4.2.1.59
   H2O + a trans hexadecenoyl-[acp] <=> an (R)-3-hydroxypalmitoyl-[acp]  (intracellular)
   Genes: MetaCyc_GJU4_863_MONOMER

139. MNXR23866_i, EC 1.3.1.39
   H(+) + NADPH + a trans hex-2-enoyl-[acp] <=> NADP(+) + a hexanoyl-[acp]  (intracellular)
   Genes: MetaCyc_GJU4_863_MONOMER

140. MNXR63793_i, EC 2.3.1.41
   H(+) + a hexanoyl-[acp] + malonyl-CoA <=> CoA + CO(2) + a 3-oxo-octanoyl-[acp]  (intracellular)
   Genes: MetaCyc_GJU4_863_MONOMER

141. MNXR23868_i, EC 1.1.1.100
   H(+) + NADPH + a 3-oxo-octanoyl-[acp] <=> a (R)-3-hydroxyoctanoyl-[acp] + NADP(+)  (intracellular)
   Genes: MetaCyc_GJU4_251_MONOMER or MetaCyc_GJU4_863_MONOMER

142. MNXR20007_i, EC 4.2.1.59
   H2O + a trans oct-2-enoyl-[acp] <=> a (R)-3-hydroxyoctanoyl-[acp]  (intracellular)
   Genes: MetaCyc_GJU4_863_MONOMER

143. MNXR23876_i, EC 1.3.1.39
   H(+) + NADPH + a trans dodec-2-enoyl-[acp] <=> NADP(+) + a dodecanoyl-[acp]  (intracellular)

144. MNXR63796_i, EC 2.3.1.41
   H(+) + a dodecanoyl-[acp] + malonyl-CoA <=> CoA + CO(2) + a 3-oxo-myristoyl-[acp]  (intracellular)
   Genes: MetaCyc_GJU4_863_MONOMER

145. MNXR63792_i, EC 2.3.1.41
   H(+) + a butyryl-[acp] + malonyl-CoA <=> CoA + CO(2) + a 3-oxo-hexanoyl-[acp]  (intracellular)
   Genes: MetaCyc_GJU4_863_MONOMER

146. MNXR23864_i, EC 1.1.1.100
   H(+) + NADPH + a 3-oxo-hexanoyl-[acp] <=> an (R)-3-hydroxyhexanoyl-[acp] + NADP(+)  (intracellular)
   Genes: MetaCyc_GJU4_251_MONOMER or MetaCyc_GJU4_863_MONOMER

147. MNXR23865_i, EC 4.2.1.59
   H2O + a trans hex-2-enoyl-[acp] <=> an (R)-3-hydroxyhexanoyl-[acp]  (intracellular)

148. MNXR62742_i, EC 1.1.1.100
   H(+) + NADPH + a 3-oxo-docosapentaenoyl [acp] <=> NADP(+) + 3R-hydroxy-docosapentaenoyl [acp]  (intracellular)
   Genes: MetaCyc_GJU4_251_MONOMER or MetaCyc_GJU4_863_MONOMER

149. MNXR23883_i, EC 1.3.1.39
   H(+) + NADPH + a trans hexadecenoyl-[acp] <=> a palmitoyl-[acp] + NADP(+)  (intracellular)

150. RXN3O-1803
   a palmitoyl-[acp] + a malonyl-[acp] <=> a 3-oxo-stearoyl-[acp] + CO(2) + holo-[acyl-carrier protein]  (intracellular)

151. MNXR36778_i, EC 2.3.1.179
   a 3-oxo-cis-vaccenoyl-[acp] + CO(2) + holo-[acyl-carrier protein] <=> a palmitoleoyl-[acp] + a malonyl-[acp]  (intracellular)

152. MNXR24531_i, EC 2.3.1.41
   CoA + CO(2) + a 3-oxo-behenoyl-[acp] <=> icosanoyl-CoA(4-) + a malonyl-[acp]  (intracellular)
   Genes: MetaCyc_GJU4_253_MONOMER or MetaCyc_GJU4_819_MONOMER

153. MNXR37885_i, EC 2.3.1.41
   CO(2) + a 3-oxo-palmitoyl-[acp] + holo-[acyl-carrier protein] <=> a myristoyl-[acp] + a malonyl-[acp]  (intracellular)

154. MNXR23880_i, EC 1.3.1.39
   H(+) + NADPH + a trans tetradec-2-enoyl-[acp] <=> NADP(+) + a myristoyl-[acp]  (intracellular)

155. MNXR63797_i, EC 2.3.1.41
   H(+) + a myristoyl-[acp] + malonyl-CoA <=> CoA + CO(2) + a 3-oxo-palmitoyl-[acp]  (intracellular)
   Genes: MetaCyc_GJU4_863_MONOMER

156. MNXR63794_i, EC 2.3.1.41
   H(+) + an octanoyl-[acp] + malonyl-CoA <=> CoA + CO(2) + a 3-oxo-decanoyl-[acp]  (intracellular)
   Genes: MetaCyc_GJU4_863_MONOMER

157. MNXR23871_i, EC 1.1.1.100
   H(+) + NADPH + a 3-oxo-decanoyl-[acp] <=> NADP(+) + an (R)-3-hydroxydecanoyl-[acp]  (intracellular)
   Genes: MetaCyc_GJU4_251_MONOMER or MetaCyc_GJU4_863_MONOMER

158. MNXR20342_i, EC 4.2.1.59
   H2O + a trans-Δ2-decenoyl-[acp] <=> an (R)-3-hydroxydecanoyl-[acp]  (intracellular)
   Genes: MetaCyc_GJU4_863_MONOMER

159. MNXR23861_i, EC 1.1.1.100
   H(+) + NADPH + an acetoacetyl-[acp] <=> NADP(+) + a (R)-3-hydroxybutanoyl-[acp]  (intracellular)
   Genes: MetaCyc_GJU4_251_MONOMER or MetaCyc_GJU4_863_MONOMER

160. MNXR20006_i, EC 4.2.1.59
   H2O + a crotonyl-[acp] <=> a (R)-3-hydroxybutanoyl-[acp]  (intracellular)

161. MNXR23862_i, EC 1.3.1.39
   H(+) + NADPH + a crotonyl-[acp] <=> NADP(+) + a butyryl-[acp]  (intracellular)
   Genes: MetaCyc_GJU4_863_MONOMER

162. MNXR37880_i, EC 2.3.1.41
   CO(2) + a 3-oxo-hexanoyl-[acp] + holo-[acyl-carrier protein] <=> a butyryl-[acp] + a malonyl-[acp]  (intracellular)

163. MNXR23948_i, EC 1.3.1.9
   H(+) + NADH(2-) + a crotonyl-[acp] <=> a butyryl-[acp] + NAD(+)  (intracellular)

164. Dihydrolipoamide:NAD+ oxidoreductase, EC 1.8.1.4
   H(+) + NADH(2-) + lipoamide <=> (R)-dihydrolipoamide + NAD(+)  (intracellular)
   Genes: MetaCyc_GJU4_588_MONOMER

165. MNXR20330_i, EC 1.3.1.9
   H(+) + NADH(2-) + a trans-2-enoyl-[acyl-carrier protein] <=> a 2,3,4-saturated fatty acyl-[acp] + NAD(+)  (intracellular)

166. MNXR23954_i, EC 1.3.1.9
   H(+) + NADH(2-) + a trans hexadecenoyl-[acp] <=> a palmitoyl-[acp] + NAD(+)  (intracellular)

167. MNXR37887_i, EC 3.1.2.14
   H2O + a palmitoyl-[acp] <=> H(+) + palmitate + holo-[acyl-carrier protein]  (intracellular)

168. MNXR63989_i, EC 2.3.1.181
   an octanoyl-[acp] + lipoylprotein <=> a [lipoyl-carrier protein] N6-octanoyl-L-lysine + holo-[acyl-carrier protein]  (intracellular)

169. MNXR63877_i
   ATP + octanoate + lipoylprotein <=> diphosphate(3-) + AMP + a [lipoyl-carrier protein] N6-octanoyl-L-lysine  (intracellular)

170. MNXR63990_i, EC 2.8.1.8
   2 5'-deoxyadenosine + 2 L-methionine zwitterion + a [lipoyl-carrier protein] N6-lipoyl-L-lysine <=> 2 S-adenosyl-L-methionine + a [lipoyl-carrier protein] N6-octanoyl-L-lysine + 2 hydrogen sulfide  (intracellular)
   Genes: MetaCyc_GJU4_589_MONOMER

171. MNXR710_i, EC 2.1.1.163
   H(+) + S-adenosyl-L-homocysteine + menaquinol-8 <=> S-adenosyl-L-methionine + 2-demethylmenaquinol-8  (intracellular)
   Genes: MetaCyc_GJU4_454_MONOMER

172. S-adenosyl-L-methionine:tRNA 5-methylaminomethyl-2-thiouridine methyltransferase, EC 2.1.1.61
   H(+) + S-adenosyl-L-homocysteine + tRNA containing 5-methylaminomethyl-2-thiouridylate <=> S-adenosyl-L-methionine + a tRNA containing 5-aminomethyl-2-thiouridine  (intracellular)
   Genes: MetaCyc_GJU4_301_MONOMER

173. MNXR62389_i, EC 2.1.1.197
   S-adenosyl-L-homocysteine + malonyl-CoA methyl ester <=> S-adenosyl-L-methionine + malonyl-CoA  (intracellular)

174. MNXR24845_i, EC 2.1.1.33
   S-adenosyl-L-homocysteine + N7-methylguanine46 in tRNA <=> guanine46 in tRNA + S-adenosyl-L-methionine  (intracellular)
   Genes: MetaCyc_GJU4_882_MONOMER

175. MNXR57541_i, EC 2.1.1.221
   H(+) + S-adenosyl-L-homocysteine + N1-methylguanine9 in tRNA <=> guanine9 in tRNA + S-adenosyl-L-methionine  (intracellular)
   Genes: MetaCyc_GJU4_28_MONOMER

176. MNXR57540_i, EC 2.1.1.228
   H(+) + S-adenosyl-L-homocysteine + N1-methylguanine37 in tRNA <=> guanine37 in tRNA + S-adenosyl-L-methionine  (intracellular)
   Genes: MetaCyc_GJU4_28_MONOMER

177. MNXR1632_i, EC 2.1.1.64
   H(+) + S-adenosyl-L-homocysteine + ubiquinol-8 <=> S-adenosyl-L-methionine + 3-demethylubiquinol-8  (intracellular)

178. MNXR63932_i, EC 2.7.7.41
   H(+) + a 1,2-diacylglycerol-3-phosphate + CTP(3-) <=> diphosphate(3-) + a CDP-2,3,4-saturated-diacylglycerol  (intracellular)
   Genes: MetaCyc_GJU4_478_MONOMER

179. MNXR63196_i, EC 6.3.4.19
   2 H(+) + diphosphate(3-) + AMP + a [tRNAIle2]-2-lysidine34 <=> a [tRNAIle2]-cytidine34 + ATP + L-lysinium(1+)  (intracellular)
   Genes: MetaCyc_GJU4_895_MONOMER

180. MNXR63715_i, EC 2.5.1.39
   4-hydroxybenzoate + all-trans-Heptaprenyl diphosphate <=> diphosphate(3-) + 3-heptaprenyl-4-hydroxybenzoate  (intracellular)
   Genes: MetaCyc_GJU4_230_MONOMER

181. MNXR56197_i, EC 2.5.1.39
   H(+) + diphosphate(3-) + 3-decaprenyl-4-hydroxybenzoate <=> 4-hydroxybenzoate + all-trans-decaprenyl diphosphate  (intracellular)
   Genes: MetaCyc_GJU4_230_MONOMER

182. MNXR21421_i, EC 2.5.1.39
   4-hydroxybenzoate + a polyisoprenyl diphosphate <=> diphosphate(3-) + a 4-hydroxy-3-polyprenylbenzoate  (intracellular)
   Genes: MetaCyc_GJU4_230_MONOMER

183. diphosphate phosphohydrolase, EC 3.6.1.1
   H(+) + 2 phosphate <=> diphosphate(3-) + H2O  (intracellular)
   Genes: MetaCyc_GJU4_821_MONOMER

184. MNXR63935_i, EC 2.5.1.75
   Dimethylallyl diphosphate + polynucleotide <=> diphosphate(3-) + a tRNA containing N6-dimethylallyladenosine  (intracellular)
   Genes: MetaCyc_GJU4_815_MONOMER

185. MNXR62071_i, EC 2.7.7.19
   ATP + messenger RNA <=> diphosphate(3-) + messenger RNA  (intracellular)
   Genes: MetaCyc_GJU4_432_MONOMER or MetaCyc_GJU4_744_MONOMER

186. Deoxynucleoside triphosphate:DNA deoxynucleotidyltransferase, EC 2.7.7.31, 2.7.7.49, 2.7.7.7
   2'-deoxyribonucleoside triphosphate + DNA <=> diphosphate(3-) + DNA  (intracellular)
   Genes: MetaCyc_GJU4_79_MONOMER or MetaCyc_GJU4_275_MONOMER or MetaCyc_GJU4_523_MONOMER or MetaCyc_GJU4_567_MONOMER or MetaCyc_GJU4_576_MONOMER

187. MNXR61655_i, EC 3.1.26.4
   H2O + a RNA-DNA hybrid <=> DNA + a nucleoside monophosphate  (intracellular)
   Genes: MetaCyc_GJU4_30_MONOMER

188. MNXR37944_i, EC 3.1.13.1
   a tRNA precursor with a 5' extension and a long 3' trailer <=> a tRNA precursor with a 5' extension + a nucleoside monophosphate  (intracellular)
   Genes: MetaCyc_GJU4_419_MONOMER

189. MNXR37999_i, EC 2.7.7.56
   ribonucleoside diphosphate + a tRNA precursor with a 5' extension <=> a tRNA precursor with a 5' extension and a short 3' extension + phosphate  (intracellular)
   Genes: MetaCyc_GJU4_897_MONOMER

190. MNXR37998_i, EC 3.1.13.1
   a tRNA precursor with a 5' extension and a long 3' trailer <=> a tRNA precursor with a 5' extension and a short 3' extension + a nucleoside monophosphate  (intracellular)
   Genes: MetaCyc_GJU4_366_MONOMER or MetaCyc_GJU4_419_MONOMER

191. MNXR38001_i, EC 3.1.13.5
   a tRNA precursor with a 5' extension and a short 3' extension <=> a tRNA precursor with a 5' extension + a nucleoside monophosphate  (intracellular)

192. MNXR24308_i, EC 3.1.26.5
   a tRNA precursor with a 5' extension <=> a single-stranded RNA + an uncharged tRNA  (intracellular)
   Genes: MetaCyc_GJU4_366_MONOMER

193. MNXR19663_i, EC 3.1.26.3
   RNase III mRNA processing substrate <=> RNase III processing product mRNA + 2 a single-stranded RNA  (intracellular)
   Genes: MetaCyc_GJU4_311_MONOMER or MetaCyc_GJU4_366_MONOMER

194. MNXR24321_i, EC 3.1.26.12
   RNase E mRNA processing substrate <=> RNase E processing product mRNA + a single-stranded RNA  (intracellular)
   Genes: MetaCyc_GJU4_366_MONOMER or MetaCyc_GJU4_859_MONOMER

195. MNXR19661_i, EC 3.1.26.12
   RNase E degradation substrate mRNA <=> a single-stranded RNA  (intracellular)
   Genes: MetaCyc_GJU4_366_MONOMER or MetaCyc_GJU4_859_MONOMER

196. MNXR24322_i, EC 3.1.26.12
   5S rRNA + 2 a single-stranded RNA <=> 9S rRNA  (intracellular)
   Genes: MetaCyc_GJU4_366_MONOMER or MetaCyc_GJU4_859_MONOMER

197. MNXR24323_i, EC 3.1.26.12
   RNase G degradation substrate mRNA <=> 2 a single-stranded RNA  (intracellular)
   Genes: MetaCyc_GJU4_366_MONOMER or MetaCyc_GJU4_859_MONOMER

198. MNXR19665_i, EC 3.1.26.5
   a tRNA precursor with a 5' extension and a short 3' extension <=> a single-stranded RNA + a tRNA precursor with a short 3' extension  (intracellular)
   Genes: MetaCyc_GJU4_366_MONOMER or MetaCyc_GJU4_833_MONOMER or MetaCyc_GJU4_834_MONOMER

199. MNXR38002_i, EC 3.1.13.5
   a tRNA precursor with a short 3' extension <=> an uncharged tRNA + a nucleoside monophosphate  (intracellular)

200. MNXR38000_i, EC 2.7.7.56
   ribonucleoside diphosphate + an uncharged tRNA <=> a tRNA precursor with a short 3' extension + phosphate  (intracellular)
   Genes: MetaCyc_GJU4_897_MONOMER

201. MNXR38004_i, EC 3.1.13.1
   a nucleoside monophosphate <=> mutated tRNA  (intracellular)
   Genes: MetaCyc_GJU4_419_MONOMER

202. MNXR36848_i, EC 3.1.13.1
   a nucleoside monophosphate <=> RNase II degradation substrate mRNA  (intracellular)
   Genes: MetaCyc_GJU4_366_MONOMER or MetaCyc_GJU4_419_MONOMER

203. MNXR61637_i, EC 3.1.11.6
   H2O + single-stranded DNA <=> a single-stranded oligodeoxyribonucleotide + a nucleoside monophosphate  (intracellular)
   Genes: MetaCyc_GJU4_347_MONOMER or MetaCyc_GJU4_348_MONOMER

204. 5'-ribonucleotide phosphohydrolase, EC 3.1.3.31, 3.1.3.5
   H2O + a nucleoside monophosphate <=> ribonucleoside + phosphate  (intracellular)
   Genes: MetaCyc_GJU4_229_MONOMER

205. MNXR24313_i, EC 3.1.26.12
   a polycistronic tRNA precursor <=> a tRNA precursor with a 5' extension and a short 3' extension + a polycistronic tRNA precursor  (intracellular)
   Genes: MetaCyc_GJU4_366_MONOMER or MetaCyc_GJU4_859_MONOMER

206. MNXR24306_i, EC 3.1.26.12
   a polycistronic tRNA precursor <=> a polycistronic tRNA precursor + a tRNA precursor with a 5' extension and a long 3' trailer  (intracellular)
   Genes: MetaCyc_GJU4_366_MONOMER or MetaCyc_GJU4_859_MONOMER

207. MNXR14612_i, EC 2.7.7.48, 2.7.7.6
   diphosphate(3-) + RNA <=> RNA + ribonucleoside triphosphate  (intracellular)
   Genes: MetaCyc_GJU4_329_MONOMER or MetaCyc_GJU4_538_MONOMER

208. MNXR61660_i, EC 3.1.27.1, 3.1.27.5
   RNA + H2O <=> a 3' phosphooligonucleotide + nucleoside 3'-phosphate  (intracellular)
   Genes: MetaCyc_GJU4_366_MONOMER

209. MNXR17217_i, EC 2.7.7.56, 2.7.7.8
   RNA + ribonucleoside diphosphate <=> RNA + phosphate  (intracellular)
   Genes: MetaCyc_GJU4_897_MONOMER

210. ATP:nucleoside-diphosphate phosphotransferase, EC 2.7.4.6
   H(+) + ATP + ribonucleoside diphosphate <=> ribonucleoside triphosphate + ADP  (intracellular)
   Genes: MetaCyc_GJU4_531_MONOMER

211. MNXR24114_i, EC 2.7.7.63
   H(+) + an apo glycine-cleavage complex H protein + lipoate + ATP <=> diphosphate(3-) + AMP + a [glycine-cleavage complex H protein] N6-lipoyl-L-lysine  (intracellular)
   Genes: MetaCyc_GJU4_299_MONOMER or MetaCyc_GJU4_530_MONOMER

212. MNXR62758_i, EC 2.7.7.63
   AMP + a [glycine-cleavage complex H protein] N6-lipoyl-L-lysine <=> an apo glycine-cleavage complex H protein + lipoyl-AMP(1-)  (intracellular)
   Genes: MetaCyc_GJU4_299_MONOMER or MetaCyc_GJU4_530_MONOMER

213. MNXR63595_i, EC 2.7.7.63
   AMP + a [lipoyl-carrier protein] N6-lipoyl-L-lysine <=> lipoyl-AMP(1-) + lipoylprotein  (intracellular)
   Genes: MetaCyc_GJU4_299_MONOMER or MetaCyc_GJU4_530_MONOMER

214. MNXR62751_i, EC 3.5.1.-
   H2O + a [lipoyl-carrier protein] N6-lipoyl-L-lysine <=> lipoate + lipoylprotein  (intracellular)

215. MNXR62752_i, EC 2.3.1.200
   a [lipoyl-carrier protein] N6-lipoyl-L-lysine + glycine cleavage system lipoyl carrier <=> a [glycine-cleavage complex H protein] N6-lipoyl-L-lysine + lipoylprotein  (intracellular)

216. MNXR24017_i, EC 2.7.7.73
   diphosphate(3-) + a carboxy-adenylated-[ThiS sulfur-carrier protein] <=> a ThiS sulfur-carrier protein + ATP  (intracellular)

217. MNXR24802_i, EC 2.8.1.10
   2-iminoacetate + 1-deoxy-D-xylulose 5-phosphate(2-) + a thiocarboxy-adenylated-[ThiS-Protein] <=> a ThiS sulfur-carrier protein + 2 H2O + (R,Z)- 2-(2-carboxy-4-methylthiazol-5(2H)-ylidene)ethyl phosphate  (intracellular)

218. MNXR20176_i, EC 6.3.4.15
   a biotinylated [BCCP monomer] + diphosphate(3-) + AMP <=> a [biotin-carboxyl-carrier protein monomer] + ATP + biotin  (intracellular)

219. MNXR37883_i, EC 2.3.1.41
   CO(2) + a 3-oxo-dodecanoyl-[acp] + holo-[acyl-carrier protein] <=> a decanoyl-[acp] + a malonyl-[acp]  (intracellular)

220. MNXR23872_i, EC 1.3.1.39
   H(+) + NADPH + a trans-Δ2-decenoyl-[acp] <=> NADP(+) + a decanoyl-[acp]  (intracellular)

221. MNXR23951_i, EC 1.3.1.9
   H(+) + NADH(2-) + a trans-Δ2-decenoyl-[acp] <=> a decanoyl-[acp] + NAD(+)  (intracellular)

222. MNXR23953_i, EC 1.3.1.9
   H(+) + NADH(2-) + a trans tetradec-2-enoyl-[acp] <=> a myristoyl-[acp] + NAD(+)  (intracellular)

223. MNXR23952_i, EC 1.3.1.9
   H(+) + NADH(2-) + a trans dodec-2-enoyl-[acp] <=> a dodecanoyl-[acp] + NAD(+)  (intracellular)

224. MNXR23950_i, EC 1.3.1.9
   H(+) + NADH(2-) + a trans oct-2-enoyl-[acp] <=> an octanoyl-[acp] + NAD(+)  (intracellular)

225. MNXR23869_i, EC 1.3.1.39
   H(+) + NADPH + a trans oct-2-enoyl-[acp] <=> NADP(+) + an octanoyl-[acp]  (intracellular)

226. MNXR37882_i, EC 2.3.1.41
   CO(2) + a 3-oxo-decanoyl-[acp] + holo-[acyl-carrier protein] <=> an octanoyl-[acp] + a malonyl-[acp]  (intracellular)

227. MNXR37881_i, EC 2.3.1.41
   CO(2) + a 3-oxo-octanoyl-[acp] + holo-[acyl-carrier protein] <=> a malonyl-[acp] + a hexanoyl-[acp]  (intracellular)

228. MNXR23949_i, EC 1.3.1.9
   H(+) + NADH(2-) + a trans hex-2-enoyl-[acp] <=> a hexanoyl-[acp] + NAD(+)  (intracellular)

229. MNXR22917_i, EC 1.8.1.4
   H(+) + NADH(2-) + a [2-oxoglutarate dehydrogenase E2 protein] N6-lipoyl-L-lysine <=> a [2-oxoglutarate dehydrogenase E2 protein] N6-dihydrolipoyl-L-lysine + NAD(+)  (intracellular)
   Genes: MetaCyc_GJU4_57_MONOMER or MetaCyc_GJU4_588_MONOMER

230. MNXR22918_i, EC 1.8.1.4
   H(+) + NADH(2-) + an [apo BCAA dehydrogenase E2 protein] N6-lipoyl-L-lysine <=> an [apo BCAA dehydrogenase E2 protein] N6-dihydrolipoyl-L-lysine + NAD(+)  (intracellular)
   Genes: MetaCyc_GJU4_360_MONOMER or MetaCyc_GJU4_588_MONOMER

231. MNXR61473_i, EC 1.8.1.4
   H(+) + NADH(2-) + a [lipoyl-carrier protein] N6-lipoyl-L-lysine <=> a [lipoyl-carrier protein] N6-dihydrolipoyl-L-lysine + NAD(+)  (intracellular)
   Genes: MetaCyc_GJU4_588_MONOMER

232. 3-methyl-2-oxobutanoate:NAD+ oxidoreductase (CoA-mehtylpropanoylating), EC 1.2.1.25
   CoA + 3-methyl-2-oxobutanoate + NAD(+) <=> NADH(2-) + CO(2) + isobutyryl-CoA  (intracellular)
   Genes: MetaCyc_GJU4_360_MONOMER

233. MNXR22349_i
   NADH(2-) + H2O <=> (6R)-6beta-hydroxy-1,4,5,6-tetrahydronicotinamide adenine dinucleotide  (intracellular)

234. MNXR22348_i
   NADH(2-) + H2O <=> (6S)-6beta-hydroxy-1,4,5,6-tetrahydronicotinamide adenine dinucleotide  (intracellular)

235. MNXR19616_i, EC 1.1.1.100
   H(+) + NADPH + a 3-oxoacyl-[acp] <=> NADP(+) + a (3R)-3-hydroxyacyl-[acyl-carrier protein]  (intracellular)
   Genes: MetaCyc_GJU4_251_MONOMER or MetaCyc_GJU4_863_MONOMER

236. MNXR19611_i, EC 4.2.1.59
   H2O + a trans-2-enoyl-[acyl-carrier protein] <=> a (3R)-3-hydroxyacyl-[acyl-carrier protein]  (intracellular)
   Genes: MetaCyc_GJU4_863_MONOMER

237. RXN3O-5293
   a stearoyl-[acp] + NADP(+) <=> a trans-octadec-2-enoyl-[acp] + NADPH + H(+)  (intracellular)

238. superoxide:superoxide oxidoreductase, EC 1.15.1.1
   2 H(+) + 2 superoxide <=> hydrogen peroxide + dioxygen  (intracellular)
   Genes: MetaCyc_GJU4_308_MONOMER

239. RXN-13836
   a 7-hydroxy-long-chain acyl-[acp]: + a reduced flavodoxin + dioxygen <=> a 7,8-dihydroxy-long-chain acyl-[acp]: + an oxidized flavodoxin + H2O  (intracellular)

240. MNXR24365_i
   H2O + dATP + an oxidized flavodoxin <=> ATP + a reduced flavodoxin  (intracellular)

241. MNXR63906_i, EC 1.10.3.-
   4 H(+) + 2 H2O + 2 L-glutamine residue <=> 4 H(+) + 2 an ubiquinol + dioxygen  (intracellular)
   Genes: MetaCyc_GJU4_14_MONOMER or MetaCyc_GJU4_15_MONOMER

242. MNXR62587_i, EC 1.10.3.10, 1.10.3.11
   5 H(+) + 2 H2O + 2 L-glutamine residue <=> 5 H(+) + 2 an ubiquinol + dioxygen  (intracellular)
   Genes: MetaCyc_GJU4_14_MONOMER or MetaCyc_GJU4_15_MONOMER

243. MNXR64189_i, EC 1.3.5.1
   succinate(2-) + L-glutamine residue <=> an ubiquinol + fumarate(2-)  (intracellular)
   Genes: MetaCyc_GJU4_622_MONOMER

244. MNXR52112_i, EC 1.3.5.4
   succinate(2-) + a menaquinone <=> a menaquinol + fumarate(2-)  (intracellular)
   Genes: MetaCyc_GJU4_622_MONOMER

245. MNXR63934_i, EC 1.3.5.3
   protoporphyrinogen(2-) + 3 a menaquinone <=> 3 a menaquinol + Protoporphyrin  (intracellular)

246. MNXR64188_i, EC 6.2.1.4
   H(+) + CoA + succinate(2-) + GTP <=> GDP(2-) + phosphate + succinyl-CoA  (intracellular)
   Genes: MetaCyc_GJU4_874_MONOMER or MetaCyc_GJU4_875_MONOMER

247. Itaconate:CoA ligase (GDP-forming), EC 6.2.1.4
   H(+) + CoA + itaconate(2-) + GTP <=> itaconyl-CoA(5-) + GDP(2-) + phosphate  (intracellular)
   Genes: MetaCyc_GJU4_874_MONOMER or MetaCyc_GJU4_875_MONOMER

248. MNXR63988_i, EC 1.17.4.-
   H2O + dGDP + an oxidized NrdH glutaredoxin-like protein <=> GDP(2-) + a reduced NrdH glutaredoxin-like protein  (intracellular)

249. MNXR63987_i, EC 1.17.4.-
   H2O + dADP + an oxidized NrdH glutaredoxin-like protein <=> ADP + a reduced NrdH glutaredoxin-like protein  (intracellular)

250. MNXR24226_i
   H(+) + NH4(+) <=> NH4(+)  (intracellular)

251. MNXR62931_i, EC 1.4.3.19
   H(+) + 2-iminoacetate + H2O <=> NH4(+) + glyoxylate  (intracellular)

252. MNXR37222_i, EC 2.5.1.61
   4 H(+) + H2O + 4 porphobilinogen(1-) <=> 4 H(+) + 4 NH4(+) + hydroxymethylbilane  (intracellular)
   Genes: MetaCyc_GJU4_313_MONOMER

253. MNXR61613_i, EC 2.7.3.9
   pyruvate + 3'-phospho-L-histidine <=> a [protein]-L-histidine + phosphoenolpyruvate  (intracellular)
   Genes: MetaCyc_GJU4_355_MONOMER

254. MNXR37313_i
   beta-D-glucose 1-phosphate(2-) <=> alpha-D-glucose 1-phosphate(2-)  (intracellular)

255. MNXR63885_i, EC 2.4.1.1
   phosphate + alpha-D-glucose <=> alpha-D-glucose 1-phosphate(2-) + alpha-D-glucose  (intracellular)
   Genes: MetaCyc_GJU4_262_MONOMER